pyruvate fermentation to isobutanol (engineered) in an organism or community that the file does not name
Subsystem of SRR22360830_bin.16 (ParkinsonLab/Chicken_microbiome), a genome-scale metabolic model of an organism or community that the file does not name. It holds 17 reactions and 3 genes.

1. Ethanol:NAD+ oxidoreductase, EC 1.1.1.1
   NAD + Ethanol ⇌ H+ + Acetaldehyde + NADH  (cytosol)
   Genes: k141_100661_2458_1319 or k141_47954_1966_749

2. Glycerol:NAD+ oxidoreductase, EC 1.1.1.21, 1.1.1.139
   NAD + Glycerol ⇌ H+ + NADH + D-Glyceraldehyde  (cytosol)
   Genes: k141_100661_2458_1319 or k141_118663_1781_993 or k141_47954_1966_749

3. Retinol:NAD+ oxidoreductase, EC 1.1.1.1
   NAD + Retinol ⇌ H+ + NADH + Retinal  (cytosol)
   Genes: k141_100661_2458_1319 or k141_47954_1966_749

4. Propane-1,3-diol:NAD+ 1-oxidoreductase, EC 1.1.1.202
   H+ + NADH + Propanal ⇌ NAD + Optal  (cytosol)
   Genes: k141_100661_2458_1319 or k141_47954_1966_749

5. Phenylethylalcohol:NAD+ oxidoreductase, EC 1.1.1.1
   NAD + 2-phenylethanol ⇌ H+ + NADH + alpha-Tolualdehyde  (cytosol)
   Genes: k141_100661_2458_1319 or k141_47954_1966_749

6. 4-Hydroxyphenylethanol:NAD+ oxidoreductase, EC 1.1.1.1
   NAD + Tyrosol ⇌ H+ + NADH + 4-Hydroxyphenylacetaldehyde  (cytosol)
   Genes: k141_100661_2458_1319 or k141_47954_1966_749

7. rxn03282, EC 1.1.1.1
   NAD + 5beta-Cholestane-3alpha,7alpha,26-triol ⇌ H+ + NADH + 3alpha,7alpha-Dihydroxy-5beta-cholestan-26-al  (cytosol)
   Genes: k141_100661_2458_1319 or k141_47954_1966_749

8. 3,4-Dihydroxyphenylethyleneglycol:NAD+ oxidoreductase, EC 1.1.1.1
   NAD + 3,4-Dihydroxyphenylethyleneglycol ⇌ H+ + NADH + 3,4-Dihydroxymandelaldehyde  (cytosol)
   Genes: k141_100661_2458_1319 or k141_47954_1966_749

9. 3-Methylbutanol:NAD(P) oxidoreductase, EC 1.1.1.1
   NAD + Isoamyl alcohol ⇌ H+ + NADH + 3-Methylbutanal  (cytosol)
   Genes: k141_100661_2458_1319 or k141_47954_1966_749

10. 1-hydroxymethylnaphthalene:NAD+ oxidoreductase, EC 1.1.1.1
   NAD + 1-Naphthalenemethanol ⇌ H+ + NADH + 1-Naphthaldehyde  (cytosol)
   Genes: k141_100661_2458_1319 or k141_47954_1966_749

11. (2-naphthyl)methanol:NAD+ oxidoreductase, EC 1.1.1.1
   NAD + (2-Naphthyl)methanol ⇌ H+ + NADH + 2-Naphthaldehyde  (cytosol)
   Genes: k141_100661_2458_1319 or k141_47954_1966_749

12. Trichloroethanol:NAD+ oxidoreductase, EC 1.1.1.1
   H+ + NADH + Chloral hydrate → H2O + NAD + Trichloroethanol  (cytosol)
   Genes: k141_100661_2458_1319 or k141_47954_1966_749

13. alcophosphamide:NAD+ oxidoreductase, EC 1.1.1.1
   H+ + NADH + Aldophosphamide ⇌ NAD + Alcophosphamide  (cytosol)
   Genes: k141_100661_2458_1319 or k141_47954_1966_749

14. 2-phenyl-1,3-propanediol monocarbamate:NAD+ oxidoreductase, EC 1.1.1.1
   NAD + 2-Phenyl-1,3-propanediol monocarbamate ⇌ H+ + NADH + 3-Carbamoyl-2-phenylpropionaldehyde  (cytosol)
   Genes: k141_100661_2458_1319 or k141_47954_1966_749

15. 4-hydroxy-5-phenyltetrahydro-1,3-oxazin-2-one:NAD+ oxidoreductase, EC 1.1.1.1
   NAD + 4-Hydroxy-5-phenyltetrahydro-1,3-oxazin-2-one ⇌ H+ + NADH + 5-Phenyl-1,3-oxazinane-2,4-dione  (cytosol)
   Genes: k141_100661_2458_1319 or k141_47954_1966_749

16. trans-3-Chloro-2-propene-1-ol:NAD+ oxidoreductase, EC 1.1.1.1
   NAD + trans-3-Chloro-2-propene-1-ol ⇌ H+ + NADH + 3-Chloroallyl aldehyde  (cytosol)
   Genes: k141_100661_2458_1319 or k141_47954_1966_749

17. cis-3-Chloro-2-propene-1-ol:NAD+ oxidoreductase, EC 1.1.1.1
   NAD + cis-3-Chloro-2-propene-1-ol ⇌ H+ + NADH + cis-3-Chloroallyl aldehyde  (cytosol)
   Genes: k141_100661_2458_1319 or k141_47954_1966_749

Genes: k141_100661_2458_1319, k141_47954_1966_749, k141_118663_1781_993